One subsystem of Bacillota_E_sp_3 (MetabioinfomicsLab/Sanguineti_2025_code), a genome-scale metabolic model of an organism or community that the file does not name: 3 reactions and 3 genes.

reaction | equation | compartment | EC | gene rule | PMID
pyruvate ferredoxin oxidoreductase | H+ + CO2 + Acetyl-CoA + 2 Reducedferredoxin <-> Pyruvate + CoA + 2 Oxidizedferredoxin | cytosol | 1.2.7.1, 1.2.7.2 | mca_mca_bin_173119_contig_39349_419_1300 and mca_mca_bin_173119_contig_57835_931_1710 | -
PDH2 | 2 H+ + Pyruvate + CoA + FMN -> CO2 + Acetyl-CoA + FMNH2 | cytosol | 1.2.7.1, 1.2.7.2 | mca_mca_bin_173119_contig_39349_419_1300 and mca_mca_bin_173119_contig_57835_931_1710 | -
2-oxobutanoate:ferredoxin 2-oxidoreductase (CoA-propionylating) | CoA + 2-Oxobutyrate + 2 Oxidizedferredoxin -> H+ + CO2 + Propionyl-CoA + 2 Reducedferredoxin | cytosol | 1.2.7.7 | (mca_mca_bin_173119_contig_35183_1102_59 or mca_mca_bin_173119_contig_57835_931_1710) and mca_mca_bin_173119_contig_39349_419_1300 | -

Subsystem: seed.pwy35